One subsystem of Model Exported from COBRA Toolbox (emilpaulitz/PCM), a genome-scale metabolic model of an organism or community that the file does not name: 3 reactions and 3 genes.

1. L-glutamate:ferredoxin oxidoreductase (transaminating), EC 1.4.7.1
   alpha-Ketoglutarate, 2-Oxoglutarate + Glutamine + 2 H+, proton + 2 Reduced ferredoxin + 0.300468 prot_G00490 → 2 Glutamate + 2 Oxidized ferredoxin  (chloroplast)
   Genes: ATTanz_1_2G40430
   KEGG R00021; MetaNetX MNXR100245

2. L-glutamate:ferredoxin oxidoreductase (transaminating), EC 1.4.7.1
   alpha-Ketoglutarate, 2-Oxoglutarate + Glutamine + 2 H+, proton + 2 Reduced ferredoxin + 0.298901 prot_G01377 → 2 Glutamate + 2 Oxidized ferredoxin  (chloroplast)
   Genes: ATTanz_1_5G13010
   KEGG R00021; MetaNetX MNXR100245

3. L-glutamate:ferredoxin oxidoreductase (transaminating), EC 1.4.7.1
   alpha-Ketoglutarate, 2-Oxoglutarate + Glutamine + 2 H+, proton + 2 Reduced ferredoxin + 0.409394 prot_G01262 → 2 Glutamate + 2 Oxidized ferredoxin  (chloroplast)
   Genes: ATTanz_1_5G53180
   KEGG R00021; MetaNetX MNXR100245

Subsystem: MetaCyc:L-glutamate biosynthesis V